Nicotinate and nicotinamide metabolism in Levilactobacillus brevis
Subsystem of Lactobacillus brevis WK12 (Tjmoutinho/Lactobacillus), a genome-scale metabolic model of Levilactobacillus brevis. It holds 12 reactions and 9 genes.
The model file names no subsystems; reactions are grouped by the subsystem or pathway that their identifiers have in BiGG, VMH, KEGG or MetaCyc, so a group may be only a fragment of its pathway.

reaction | equation | compartment | EC | gene rule | PMID
ATP:NAD+ 2'-phosphotransferase | ATP + NAD <=> NADP + ADP + H+ | cytosol | 2.7.1.23 | 1580__SBML_DOT1SBML_DOT__peg_._1777 | -
Nicotinate D-ribonucleotide phosphohydrolase | H2O + Nicotinate ribonucleotide => Phosphate + Nicotinate D-ribonucleoside | cytosol | 3.1.3.5 | 1580__SBML_DOT1SBML_DOT__peg_._67 | -
Nicotinate D-ribonucleoside:orthophosphate ribosyltransferase | Phosphate + Nicotinate D-ribonucleoside <=> H+ + Niacin + Ribose 1-phosphate | cytosol | 2.4.2.1 | 1580__SBML_DOT1SBML_DOT__peg_._1877 | -
Nicotinate D-ribonucleotide:diphosphate phosphoribosyltransferase | PPi + Nicotinate ribonucleotide <=> PRPP + Niacin | cytosol | 2.4.2.11 | 1580__SBML_DOT1SBML_DOT__peg_._789 | -
Nicotinate-nucleotide:pyrophosphate phosphoribosyltransferase (carboxylating) | H+ + PRPP + Quinolinate => CO2 + PPi + Nicotinate ribonucleotide | cytosol | 2.4.2.19 | 1580__SBML_DOT1SBML_DOT__peg_._1917 | -
ATP:nicotinamide-nucleotide adenylyltransferase | ATP + Nicotinate ribonucleotide <=> PPi + Deamido-NAD | cytosol | 2.7.7.1, 2.7.7.18 | 1580__SBML_DOT1SBML_DOT__peg_._1292 or 1580__SBML_DOT1SBML_DOT__peg_._1292 | -
deamido-NAD+:ammonia ligase (AMP-forming) | ATP + NH3 + Deamido-NAD => NAD + PPi + AMP + 2 H+ | cytosol | 6.3.1.5, 6.3.5.1 | 1580__SBML_DOT1SBML_DOT__peg_._790 | -
N-Ribosylnicotinamide:orthophosphate ribosyltransferase | Phosphate + N-Ribosylnicotinamide <=> H+ + Nicotinamide + Ribose 1-phosphate | cytosol | 2.4.2.1 | 1580__SBML_DOT1SBML_DOT__peg_._1877 | -
Nicotinamide amidohydrolase | H2O + Nicotinamide => NH3 + Niacin | cytosol | 3.5.1.19, 3.5.1.4 | 1580__SBML_DOT1SBML_DOT__peg_._498 | -
Nicotinamide ribonucleotide phosphohydrolase | H2O + Nicotinamide ribonucleotide => Phosphate + N-Ribosylnicotinamide | cytosol | 3.1.3.5 | 1580__SBML_DOT1SBML_DOT__peg_._67 | -
ATP:N-ribosylnicotinamide 5'-phosphotransferase | ATP + N-Ribosylnicotinamide <=> ADP + H+ + Nicotinamide ribonucleotide | cytosol | 2.7.1.22 | 1580__SBML_DOT1SBML_DOT__peg_._1638 | -
ATP:nicotinamide-nucleotide adenylyltransferase | ATP + Nicotinamide ribonucleotide <=> NAD + PPi | cytosol | 2.7.7.1, 2.7.7.18 | 1580__SBML_DOT1SBML_DOT__peg_._1292 | -

Genes: 1580__SBML_DOT1SBML_DOT__peg_._67, 1580__SBML_DOT1SBML_DOT__peg_._1917, 1580__SBML_DOT1SBML_DOT__peg_._498, 1580__SBML_DOT1SBML_DOT__peg_._1292, 1580__SBML_DOT1SBML_DOT__peg_._1877, 1580__SBML_DOT1SBML_DOT__peg_._789, 1580__SBML_DOT1SBML_DOT__peg_._1638, 1580__SBML_DOT1SBML_DOT__peg_._1777, 1580__SBML_DOT1SBML_DOT__peg_._790